S-(6-hydroxy-4-methylhexan-4-yl)-L-cysteinylglycine degradation in an organism or community that the file does not name
Subsystem of CH (cumbof/muODE), a genome-scale metabolic model of an organism or community that the file does not name. It holds 7 reactions and 3 genes.

reaction | equation | compartment | EC | gene rule | PMID
rxn00566_c0: L-Cysteine hydrogen-sulfide-lyase (deaminating; pyruvate-forming) | H2O + L-Cysteine -> H+ + Pyruvate + NH3 + H2S | cytosol | 4.4.1.13 | CP036523_1_1257 or CP036523_1_134 or CP036523_1_496 | -
rxn01735_c0: L-Cystine L-Cysteine-lyase (deaminating) | H2O + L-Cystine <-> Pyruvate + NH3 + Thiocysteine | cytosol | 4.4.1.13 | CP036523_1_1257 or CP036523_1_134 or CP036523_1_496 | -
rxn00950_c0: Cystathionine L-homocysteine-lyase (deaminating) | H2O + Cystathionine -> Pyruvate + NH3 + Homocysteine | cytosol | 4.4.1.13 | CP036523_1_1257 or CP036523_1_134 | -
rxn03379_c0: Selenocystathionine L-homocysteine-lyase (deaminating) | H2O + Selenocystathionine -> Pyruvate + NH3 + Selenohomocysteine | cytosol | 4.4.1.13 | CP036523_1_1257 or CP036523_1_134 | -
rxn06282_c0: S-Alkyl-L-cysteine alkylthiol-lyase (deaminating) | H2O + H+ + S-Alkyl-L-cysteine -> Pyruvate + NH3 + Alkyl thiol | cytosol | 4.4.1.13 | CP036523_1_1257 or CP036523_1_134 | -
rxn06404_c0: RS-CH2-CH(NH3+)COO- thiol-lyase (deaminating) | H2O + H+ + S-Aryl-L-cysteine -> Pyruvate + NH3 + RSH | cytosol | 4.4.1.13 | CP036523_1_1257 or CP036523_1_134 | -
rxn15166_c0: L-cystathionine L-homocysteine-lyase (deaminating; pyruvate-forming) | H2O + (2R)-2-azaniumyl-4-{[(2R)-2-azaniumyl-2-carboxylatoethyl]sulfanyl}butanoate -> Pyruvate + NH3 + Homocysteine | cytosol | 4.4.1.13 | CP036523_1_1257 or CP036523_1_134 | -

Genes: CP036523_1_1257, CP036523_1_134, CP036523_1_496